Amino sugar and nucleotide sugar metabolism in Polaromonas naphthalenivorans CJ2
Subsystem of KBase model GCF_000015505.1, a genome-scale metabolic model of Polaromonas naphthalenivorans CJ2. It holds 6 reactions and 7 genes.
The model file names no subsystems; reactions are grouped by the subsystem or pathway that their identifiers have in BiGG, VMH, KEGG or MetaCyc, so a group may be only a fragment of its pathway.

1. UDP-N-acetylmuramate:NADP+ oxidoreductase (rxn02285_c0), EC 1.1.1.158, 1.3.1.98
   NADP + UDP-MurNAc <=> NADPH + H+ + UDP-N-acetylglucosamine enolpyruvate  (cytosol)
   Genes: PNAP_RS05390

2. Phosphoenolpyruvate:UDP-N-acetyl-D-glucosamine 1-carboxyvinyl-transferase (rxn00461_c0), EC 2.5.1.7
   UDP-N-acetylglucosamine + Phosphoenolpyruvate <=> Phosphate + UDP-N-acetylglucosamine enolpyruvate  (cytosol)
   Genes: PNAP_RS03435

3. Acetyl-CoA:D-glucosamine-1-phosphate N-acetyltransferase (rxn03638_c0), EC 2.3.1.157
   Acetyl-CoA + D-Glucosamine1-phosphate => CoA + H+ + N-Acetyl-D-glucosamine1-phosphate  (cytosol)
   Genes: PNAP_RS02650

4. UTP:N-acetyl-alpha-D-glucosamine-1-phosphate uridylyltransferase (rxn00293_c0), EC 2.7.7.23
   UTP + N-Acetyl-D-glucosamine1-phosphate <=> PPi + UDP-N-acetylglucosamine  (cytosol)
   Genes: PNAP_RS02650

5. UDP-N-acetyl-D-glucosamine 4-epimerase (rxn00295_c0), EC 5.1.3.2, 5.1.3.7
   UDP-N-acetylglucosamine <=> UDP-N-acetyl-D-galactosamine  (cytosol)
   Genes: PNAP_RS17390 and PNAP_RS05275 and PNAP_RS13580

6. D-Glucosamine 1-phosphate 1,6-phosphomutase (rxn01485_c0), EC 5.4.2.10
   D-Glucosamine1-phosphate <=> D-Glucosamine phosphate  (cytosol)
   Genes: PNAP_RS13030